A KEGG organism pathway
Organism: Mucilaginibacter rubeus (Prokaryotes > Bacteria > Bacteroidota > Mucilaginibacter)
The steps and any description are KEGG's general ones. This genome's genes are matched to them by orthology.

Reaction sequence 1:
1) D-Ribulose 5-phosphate => D-Arabinose 5-phosphate. D-Arabinose 5-phosphate <=> D-Ribulose 5-phosphate (R01530, EC 5.3.1.13). Catalysed by arabinose-5-phosphate isomerase: DEO27_008485.
2) D-Arabinose 5-phosphate => 3-Deoxy-D-manno-octulosonate 8-phosphate. 3-Deoxy-D-manno-octulosonate 8-phosphate + Orthophosphate <=> Phosphoenolpyruvate + D-Arabinose 5-phosphate + H2O (R03254, EC 2.5.1.55). Catalysed by 2-dehydro-3-deoxyphosphooctonate aldolase (KDO 8-P synthase): kdsA (DEO27_008480).
3) 3-Deoxy-D-manno-octulosonate 8-phosphate => 3-Deoxy-D-manno-octulosonate. 3-Deoxy-D-manno-octulosonate 8-phosphate + H2O <=> 3-Deoxy-D-manno-octulosonate + Orthophosphate (R03350, EC 3.1.3.45). Catalysed by 3-deoxy-D-manno-octulosonate 8-phosphate phosphatase (KDO 8-P phosphatase): DEO27_014105.
4) 3-Deoxy-D-manno-octulosonate => CMP-3-deoxy-D-manno-octulosonate. CTP + 3-Deoxy-D-manno-octulosonate <=> Diphosphate + CMP-3-deoxy-D-manno-octulosonate (R03351, EC 2.7.7.38). Catalysed by 3-deoxy-manno-octulosonate cytidylyltransferase (CMP-KDO synthetase): kdsB (DEO27_005430).

Reaction sequence 2:
1) D-Glucose 1-phosphate => dTDP-glucose. dTTP + D-Glucose 1-phosphate <=> Diphosphate + dTDP-glucose (R02328, EC 2.7.7.24). Catalysed by glucose-1-phosphate thymidylyltransferase: rfbA (DEO27_018720).
2) dTDP-glucose => dTDP-4-oxo-6-deoxy-D-glucose. dTDP-glucose <=> dTDP-4-oxo-6-deoxy-D-glucose + H2O (R06513, EC 4.2.1.46). Catalysed by dTDP-glucose 4,6-dehydratase: DEO27_012810, DEO27_031230, rfbB (DEO27_031240).
3) dTDP-4-oxo-6-deoxy-D-glucose <=> dTDP-4-dehydro-beta-L-rhamnose (R06514, EC 5.1.3.13). Catalysed by dTDP-4-dehydrorhamnose 3,5-epimerase: rfbC (DEO27_018755).
4) dTDP-4-dehydro-beta-L-rhamnose => dTDP-L-rhamnose. dTDP-L-rhamnose + NADP+ <=> dTDP-4-dehydro-beta-L-rhamnose + NADPH + H+ (R02777, EC 1.1.1.133). Catalysed by dTDP-4-dehydrorhamnose reductase: rfbD (DEO27_018750).

Reaction sequence 3:
1) D-Fructose 6-phosphate <=> D-Mannose 6-phosphate. D-Mannose 6-phosphate <=> D-Fructose 6-phosphate (R00772, EC 5.3.1.8). Catalysed by mannose-6-phosphate isomerase: DEO27_001805.
2) D-Mannose 6-phosphate <=> D-Mannose 1-phosphate (R01818, EC 5.4.2.8). Catalysed by phosphomannomutase: glmM (DEO27_007415).
3) D-Mannose 1-phosphate => GDP-mannose. GTP + D-Mannose 1-phosphate <=> Diphosphate + GDP-mannose (R00885, EC 2.7.7.13). Catalysed by mannose-1-phosphate guanylyltransferase: DEO27_009505, DEO27_012805.

Reaction sequence 4:
1) alpha-D-Galactose => alpha-D-Galactose 1-phosphate. ATP + alpha-D-Galactose <=> ADP + alpha-D-Galactose 1-phosphate (R01092, EC 2.7.1.6). Catalysed by galactokinase: DEO27_013875.
2) alpha-D-Galactose 1-phosphate => UDP-alpha-D-galactose. UDP-glucose + alpha-D-Galactose 1-phosphate <=> D-Glucose 1-phosphate + UDP-alpha-D-galactose (R00955, EC 2.7.7.12). Catalysed by UDPglucose--hexose-1-phosphate uridylyltransferase: DEO27_005010.

Reaction sequence 5:
1) GDP-mannose => GDP-4-dehydro-6-deoxy-D-mannose. GDP-mannose <=> GDP-4-dehydro-6-deoxy-D-mannose + H2O (R00888, EC 4.2.1.47). Catalysed by GDPmannose 4,6-dehydratase: gmd (DEO27_018770), gmd (DEO27_020370).
2) GDP-4-dehydro-6-deoxy-D-mannose => GDP-L-fucose. GDP-L-fucose + NADP+ <=> GDP-4-dehydro-6-deoxy-D-mannose + NADPH + H+ (R05692, EC 1.1.1.271). Catalysed by GDP-L-fucose synthase: DEO27_018765.

Reaction sequence 6:
1) UDP-glucose => UDP-glucuronate. UDP-glucose + H2O + 2 NAD+ <=> UDP-glucuronate + 2 NADH + 2 H+ (R00286, EC 1.1.1.22). Catalysed by UDPglucose 6-dehydrogenase: DEO27_012815.
2) UDP-glucuronate <=> UDP-D-galacturonate (R01385, EC 5.1.3.6). Catalysed by UDP-glucuronate 4-epimerase: DEO27_013350.

Reaction sequence 7 (genes listed for only part of it):
1) D-Fructose 6-phosphate => D-Glucosamine 6-phosphate. L-Glutamine + D-Fructose 6-phosphate <=> L-Glutamate + D-Glucosamine 6-phosphate (R00768, EC 2.6.1.16). Catalysed by glutamine---fructose-6-phosphate transaminase (isomerizing): glmS (DEO27_013255), glmS (DEO27_023025).
2) D-Glucosamine 6-phosphate => alpha-D-Glucosamine 1-phosphate. Reaction R02060. No gene is listed for this step.
3) alpha-D-Glucosamine 1-phosphate => N-Acetyl-alpha-D-glucosamine 1-phosphate. Reaction R05332. No gene is listed for this step.
4) N-Acetyl-alpha-D-glucosamine 1-phosphate => UDP-N-acetyl-alpha-D-glucosamine. Reaction R00416. No gene is listed for this step.
5) UDP-N-acetyl-alpha-D-glucosamine => UDP-N-acetyl-3-(1-carboxyvinyl)-D-glucosamine. Phosphoenolpyruvate + UDP-N-acetyl-alpha-D-glucosamine <=> UDP-N-acetyl-3-(1-carboxyvinyl)-D-glucosamine + Orthophosphate (R00660, EC 2.5.1.7). Catalysed by UDP-N-acetylglucosamine 1-carboxyvinyltransferase: murA (DEO27_005640).
6) UDP-N-acetyl-3-(1-carboxyvinyl)-D-glucosamine => UDP-N-acetylmuramate. UDP-N-acetylmuramate + NAD+ <=> UDP-N-acetyl-3-(1-carboxyvinyl)-D-glucosamine + NADH + H+ (R03191, EC 1.3.1.98). Catalysed by UDP-N-acetylmuramate dehydrogenase: murB (DEO27_000175). Alternatively: UDP-N-acetylmuramate + NADP+ <=> UDP-N-acetyl-3-(1-carboxyvinyl)-D-glucosamine + NADPH + H+ (R03192, EC 1.3.1.98). Catalysed by UDP-N-acetylmuramate dehydrogenase: murB.

Reaction sequence 8 (genes listed for only part of it):
1) Sedoheptulose 7-phosphate <=> D-glycero-beta-D-manno-Heptose 7-phosphate (R05645, EC 5.3.1.28). Catalysed by D-sedoheptulose 7-phosphate isomerase: gmhA (DEO27_005325).
2) D-glycero-beta-D-manno-Heptose 7-phosphate => D-glycero-beta-D-manno-Heptose 1,7-bisphosphate. Reaction R05646. No gene is listed for this step.
3) D-glycero-beta-D-manno-Heptose 1,7-bisphosphate => D-glycero-beta-D-manno-Heptose 1-phosphate. D-glycero-beta-D-manno-Heptose 1,7-bisphosphate + H2O <=> D-glycero-beta-D-manno-Heptose 1-phosphate + Orthophosphate (R05647, EC 3.1.3.82). Catalysed by D-glycero-D-manno-heptose 1,7-bisphosphate phosphatase: DEO27_013940.
4) D-glycero-beta-D-manno-Heptose 1-phosphate => ADP-D-glycero-beta-D-manno-heptose. ATP + D-glycero-beta-D-manno-Heptose 1-phosphate <=> Diphosphate + ADP-D-glycero-beta-D-manno-heptose (R05644, EC 2.7.7.70). Catalysed by D-glycero-beta-D-manno-heptose 1-phosphate adenylyltransferase: rfaE2 (DEO27_005320).
5) ADP-D-glycero-beta-D-manno-heptose => ADP-L-glycero-beta-D-manno-heptose. Reaction R05176. No gene is listed for this step.

Reaction sequence 9 (genes listed for only part of it):
1) alpha-D-Glucose => alpha-D-Glucose 6-phosphate. ATP + alpha-D-Glucose <=> ADP + alpha-D-Glucose 6-phosphate (R01786, EC 2.7.1.2). Catalysed by glucokinase: DEO27_012265, DEO27_012775. Alternatively: Polyphosphate + alpha-D-Glucose <=> Polyphosphate + alpha-D-Glucose 6-phosphate (R02189, EC 2.7.1.63). Catalysed by polyphosphate glucokinase: DEO27_027110.
2) alpha-D-Glucose 6-phosphate => D-Glucose 1-phosphate. D-Glucose 1-phosphate <=> alpha-D-Glucose 6-phosphate (R00959, EC 5.4.2.2). Catalysed by phosphoglucomutase: DEO27_010550.
3) D-Glucose 1-phosphate => UDP-glucose. Reaction R00289. No gene is listed for this step.

Reaction sequence 10 (genes listed for only part of it):
1) Sedoheptulose 7-phosphate <=> D-glycero-alpha-D-manno-Heptose 7-phosphate (R09769, EC 5.3.1.28). Catalysed by D-sedoheptulose 7-phosphate isomerase: gmhA.
2) D-glycero-alpha-D-manno-Heptose 7-phosphate => D-glycero-alpha-D-manno-Heptose 1,7-bisphosphate. Reaction R09770. No gene is listed for this step.
3) D-glycero-alpha-D-manno-Heptose 1,7-bisphosphate => D-glycero-alpha-D-manno-Heptose 1-phosphate. D-glycero-alpha-D-manno-Heptose 1,7-bisphosphate + H2O <=> D-glycero-alpha-D-manno-Heptose 1-phosphate + Orthophosphate (R09771, EC 3.1.3.83). Catalysed by D-glycero-D-manno-heptose 1,7-bisphosphate phosphatase: DEO27_013940.
4) D-glycero-alpha-D-manno-Heptose 1-phosphate => GDP-D-glycero-alpha-D-manno-heptose. Reaction R09772. No gene is listed for this step.

Reaction sequence 11 (genes listed for only part of it):
1) UDP-N-acetyl-alpha-D-glucosamine => UDP-N-acetyl-2-amino-2-deoxy-D-glucuronate. UDP-N-acetyl-alpha-D-glucosamine + 2 NAD+ + H2O <=> UDP-N-acetyl-2-amino-2-deoxy-D-glucuronate + 2 NADH + 2 H+ (R00421, EC 1.1.1.136). Catalysed by UDP-N-acetyl-D-glucosamine/UDP-N-acetyl-D-galactosamine dehydrogenase: DEO27_008490, tviB (DEO27_013275).
2) UDP-N-acetyl-2-amino-2-deoxy-D-glucuronate <=> UDP-N-acetyl-D-galactosaminuronic acid. Reaction R08706. No gene is listed for this step.
3) From the substrate of step 1: UDP-N-acetyl-alpha-D-glucosamine <=> UDP-N-acetyl-D-galactosamine. Reaction R00418. No gene is listed for this step.
4) UDP-N-acetyl-D-galactosamine => UDP-N-acetyl-D-galactosaminuronic acid. UDP-N-acetyl-D-galactosamine + 2 NAD+ + H2O <=> UDP-N-acetyl-D-galactosaminuronic acid + 2 NADH + 2 H+ (R06894, EC 1.1.1.-). Catalysed by UDP-N-acetyl-D-glucosamine/UDP-N-acetyl-D-galactosamine dehydrogenase: DEO27_008490, tviB.

Further reactions:
- N-Acetyl-D-mannosamine 6-phosphate => N-Acetylneuraminate 9-phosphate. N-Acetylneuraminate 9-phosphate + Orthophosphate <=> N-Acetyl-D-mannosamine 6-phosphate + Phosphoenolpyruvate + H2O (R04435, EC 2.5.1.56). Catalysed by N-acetylneuraminate synthase: DEO27_006375.
- 1,6-Anhydro-N-acetyl-beta-muramate => N-Acetylmuramic acid 6-phosphate. ATP + 1,6-Anhydro-N-acetyl-beta-muramate + H2O <=> ADP + N-Acetylmuramic acid 6-phosphate (R12755, EC 2.7.1.170). Catalysed by anhydro-N-acetylmuramic acid kinase: DEO27_022770.
- N-Acetyl-D-mannosamine => N-Acetylneuraminate. N-Acetylneuraminate + Orthophosphate <=> N-Acetyl-D-mannosamine + Phosphoenolpyruvate + H2O (R01804, EC 2.5.1.56). Catalysed by N-acetylneuraminate synthase: DEO27_006375.
- myo-Inositol => D-Glucuronate. myo-Inositol + Oxygen <=> D-Glucuronate + H2O (R01184, EC 1.13.99.1). Catalysed by inositol oxygenase: DEO27_003050.
- UDP-glucose <=> UDP-alpha-D-galactose (R00291, EC 5.1.3.2). Catalysed by UDP-glucose 4-epimerase: DEO27_010985, DEO27_019920, galE (DEO27_031235).
- D-Glucose 1-phosphate => ADP-glucose. ATP + D-Glucose 1-phosphate <=> Diphosphate + ADP-glucose (R00948, EC 2.7.7.27). Catalysed by glucose-1-phosphate adenylyltransferase: DEO27_026975.
- alpha-D-Glucose 6-phosphate <=> D-Fructose 6-phosphate (R13199, EC 5.3.1.9). Catalysed by glucose-6-phosphate isomerase: DEO27_029450.
- D-Fructose => D-Fructose 6-phosphate. ATP + D-Fructose <=> ADP + D-Fructose 6-phosphate (R00760, EC 2.7.1.4). Catalysed by fructokinase: DEO27_022230, DEO27_030805.

This pathway is Biosynthesis of nucleotide sugars - Mucilaginibacter rubeus.
KEGG pathway mrub01250
Class: Pathway map

Modules complete in this genome:
- CMP-KDO biosynthesis, ribulose-5P => CMP-KDO (M00063)
- UDP-Gal biosynthesis, Gal => UDP-Gal (M00554)
- dTDP-L-Rha biosynthesis, Glc-1P => dTDP-L-Rha (M00793)
- GDP-L-Fuc biosynthesis, GDP-Man => GDP-L-Fuc (M01016)
- UDP-GlcA/GalA biosynthesis, UDP-Glc => UDP-GlcA => UDP-GalA (M00999)
- GDP-Man biosynthesis, Fru-6P => GDP-Man (M01000)
